modelSCE_Amylase (edkerk/pcSecYeastSpecies): Reactions with no subsystem (part 49 of 132)
Organism: Saccharomyces cerevisiae S288C
21266 reactions and 874 genes.

9780. YPR139C M8 GLNG Golgi N linked glycosylation II sec MPOLI complex (YPR139C_GLNG_Golgi_N_linked_glycosylation_II_sec_MPOLI_complex)
   9 GDP-alpha-D-mannose + YPR139C_M8_GNG_G1 -> 9 GDP + YPR139C_M8_GNG_G2  (Golgi)

9781. YPR139C M8 GLNG Golgi N linked glycosylation III sec MPoLII complex (YPR139C_GLNG_Golgi_N_linked_glycosylation_III_sec_MPoLII_complex)
   30 GDP-alpha-D-mannose + YPR139C_M8_GNG_G2 -> 30 GDP + YPR139C_M8_GNG_G3  (Golgi)

9782. YPR139C M8 GLNG Golgi N linked glycosylation II sec Mnn1p Mnn2p Mnn5p complex (YPR139C_GLNG_Golgi_N_linked_glycosylation_II_sec_Mnn1p_Mnn2p_Mnn5p_complex)
   GDP-alpha-D-mannose + YPR139C_M8_GNG_G3 -> GDP + YPR139C_M8_GNG_G4  (Golgi)

9783. YPR139C_M8_GNG_G4 Mature (YPR139C_Mature)
   YPR139C_M8_GNG_G4 -> YPR139C_M8_GNG_G4_mature  (Golgi)

9784. YPR140W folding into m (YPR140W_folding_m)
   YPR140W_peptide -> YPR140W_folding  (mitochondrion)

9785. YPR140W Misfolding (YPR140W_misfold_m)
   YPR140W_folding -> YPR140W_misfolding  (mitochondrion)

9786. YPR140W Misfolding (YPR140W_degradation_misfolding_m)
   YPR140W_misfolding -> YPR140W_subunit  (mitochondrion)

9787. YPR156C ERAD misfold sec Kar2p complex (YPR156C_misfold_ERAD_sec_Kar2p_complex)
   16 H2O + 16 ATP + YPR156C -> 16 H+ + 16 phosphate + 16 ADP + YPR156C_misf  (endoplasmic reticulum)

9788. YPR156C_ERAD2B
   YPR156C_misf -> YPR156C_misf_G1  (endoplasmic reticulum)

9789. YPR156C_ER no real function3 (YPR156C_ERAD3B)
   YPR156C_misf_G1 -> YPR156C_misf_G2  (endoplasmic reticulum)

9790. YPR156C_ER no real function4 (YPR156C_ERAD4B)
   YPR156C_misf_G2 -> YPR156C_misf_G3  (endoplasmic reticulum)

9791. YPR156C_GPImisfoldII (YPR156C_ERAD5B)
   YPR156C_misf_G3 -> YPR156C_misf_G4  (endoplasmic reticulum)

9792. YPR156C_Survaliancecplx formation of misfoled protein_Yos9p_Hrd3p_Hrd1p_Usa1p_Der1p (YPR156C_ERADL_sec_Cue1p_Ubc6p_Ubc7p_Yos9p_Hrd1p_Hrd3p_Der1p_Usa1p_complex)
   YPR156C_misf_G4 -> YPR156C_misf_G5  (endoplasmic reticulum)

9793. YPR156C_cycle_accumulation
   YPR156C_misf -> YPR156C_misf2  (endoplasmic reticulum)

9794. YPR156C cycle accumulation sec acc kar2p complex (YPR156C_cycle_accumulation_sec_acc_Kar2p_complex)
   160 H2O + 160 ATP + YPR156C_misf2 -> 160 H+ + 160 phosphate + 160 ADP + YPR156C_misfolding_acc  (endoplasmic reticulum)

9795. YPR156C ERAD sec Dsk2p Rad23p Uba1p complex (YPR156C_ERAD7C_sec_Dsk2p_Rad23p_Uba1p_complex)
   YPR156C_misf_G6 -> YPR156C_misfolding  (cytoplasm)

9796. YPR156C_degradation_misfolding_c
   YPR156C_misfolding -> YPR156C_subunit  (cytoplasm)

9797. r_YPR156C_subunit_degradation
   808 H2O + 808 ATP + YPR156C_subunit -> 808 H+ + 808 phosphate + 29 L-glutamate + 19 L-methionine + 57 L-alanine + 15 L-glutamine + 808 ADP + 20 L-aspartate + 48 L-glycine + 21 L-arginine + 23 L-asparagine + 60 L-serine + 11 L-cysteine + 7 L-histidine + 44 L-isoleucine + 36 L-proline + 30 L-threonine + 13 L-tryptophan + 27 L-tyrosine + 60 L-leucine + 27 L-lysine + 33 L-phenylalanine + 43 L-valine  (cytoplasm)

9798. YPR156C_COPII_TransM_ERGL1B_sec_Sec12p_Sar1p_Sec23p_Sec24p_Bet1p_Bos1p_complex Pre budding complex forming for soluble proteins (YPR156C_COPII_TransM_ERGL1B_sec_Sec12p_Sar1p_Sec23p_Sec24p_Bet1p_Bos1p_complex)
   H2O + GTP + YPR156C -> H+ + phosphate + GDP + YPR156C_COP_coated  (endoplasmic reticulum)

9799. YPR156C Mature (YPR156C_Mature)
   YPR156C -> YPR156C_mature  (Golgi)

9800. YPR159W_degradation_misfolding_c
   YPR159W_misfolding -> YPR159W_subunit  (cytoplasm)

9801. r_YPR159W_subunit_degradation
   908 H2O + 908 ATP + YPR159W_subunit -> 908 H+ + 908 phosphate + 32 L-glutamate + 13 L-methionine + 42 L-alanine + 27 L-glutamine + 908 ADP + 57 L-aspartate + 54 L-glycine + 25 L-arginine + 43 L-asparagine + 76 L-serine + 6 L-cysteine + 14 L-histidine + 34 L-isoleucine + 45 L-proline + 46 L-threonine + 14 L-tryptophan + 41 L-tyrosine + 52 L-leucine + 20 L-lysine + 32 L-phenylalanine + 27 L-valine  (cytoplasm)

9802. YPR159W M8 GLNG Golgi N linked glycosylation I sec Och1p complex (YPR159W_GLNG_Golgi_N_linked_glycosylation_I_sec_Och1p_complex)
   5 GDP-alpha-D-mannose + YPR159W_M8 -> 5 GDP + YPR159W_M8_GNG_G1  (Golgi)

9803. YPR159W M8 GLNG Golgi N linked glycosylation II sec MPOLI complex (YPR159W_GLNG_Golgi_N_linked_glycosylation_II_sec_MPOLI_complex)
   45 GDP-alpha-D-mannose + YPR159W_M8_GNG_G1 -> 45 GDP + YPR159W_M8_GNG_G2  (Golgi)

9804. YPR159W M8 GLNG Golgi N linked glycosylation III sec MPoLII complex (YPR159W_GLNG_Golgi_N_linked_glycosylation_III_sec_MPoLII_complex)
   150 GDP-alpha-D-mannose + YPR159W_M8_GNG_G2 -> 150 GDP + YPR159W_M8_GNG_G3  (Golgi)

9805. YPR159W M8 GLNG Golgi N linked glycosylation II sec Mnn1p Mnn2p Mnn5p complex (YPR159W_GLNG_Golgi_N_linked_glycosylation_II_sec_Mnn1p_Mnn2p_Mnn5p_complex)
   5 GDP-alpha-D-mannose + YPR159W_M8_GNG_G3 -> 5 GDP + YPR159W_M8_GNG_G4  (Golgi)

9806. YPR159W_M8_GNG_G4 Mature (YPR159W_Mature)
   YPR159W_M8_GNG_G4 -> YPR159W_M8_GNG_G4_mature  (Golgi)

9807. YPR183W ERAD misfold sec Kar2p complex (YPR183W_misfold_ERAD_sec_Kar2p_complex)
   7 H2O + 7 ATP + YPR183W -> 7 H+ + 7 phosphate + 7 ADP + YPR183W_misf  (endoplasmic reticulum)

9808. YPR183W_ERAD2B
   YPR183W_misf -> YPR183W_misf_G1  (endoplasmic reticulum)

9809. YPR183W_ER no real function3 (YPR183W_ERAD3B)
   YPR183W_misf_G1 -> YPR183W_misf_G2  (endoplasmic reticulum)

9810. YPR183W_ER no real function4 (YPR183W_ERAD4B)
   YPR183W_misf_G2 -> YPR183W_misf_G3  (endoplasmic reticulum)

9811. YPR183W_GPImisfoldII (YPR183W_ERAD5B)
   YPR183W_misf_G3 -> YPR183W_misf_G4  (endoplasmic reticulum)

9812. YPR183W sec Cue1p Ubc6p Ubc7p Hrd1p Hrd3p Der1p complex (YPR183W_ERADM_sec_Cue1p_Ubc6p_Ubc7p_Hrd1p_Hrd3p_Der1p_complex)
   YPR183W_misf_G4 -> YPR183W_misf_G5  (endoplasmic reticulum)

9813. YPR183W_ERADM2_sec_Cue1p_Ubc6p_Ubc7p_Doa10p_complex
   YPR183W_misf_G4 -> YPR183W_misf_G5  (endoplasmic reticulum)

9814. YPR183W_cycle_accumulation
   YPR183W_misf -> YPR183W_misf2  (endoplasmic reticulum)

9815. YPR183W cycle accumulation sec acc kar2p complex (YPR183W_cycle_accumulation_sec_acc_Kar2p_complex)
   70 H2O + 70 ATP + YPR183W_misf2 -> 70 H+ + 70 phosphate + 70 ADP + YPR183W_misfolding_acc  (endoplasmic reticulum)

9816. YPR183W ERAD sec Dsk2p Rad23p Uba1p complex (YPR183W_ERAD7C_sec_Dsk2p_Rad23p_Uba1p_complex)
   YPR183W_misf_G6 -> YPR183W_misfolding  (cytoplasm)

9817. YPR183W_degradation_misfolding_c
   YPR183W_misfolding -> YPR183W_subunit  (cytoplasm)

9818. r_YPR183W_subunit_degradation
   347 H2O + 347 ATP + YPR183W_subunit -> 347 H+ + 347 phosphate + 16 L-glutamate + 9 L-methionine + 17 L-alanine + 10 L-glutamine + 347 ADP + 12 L-aspartate + 17 L-glycine + 13 L-arginine + 9 L-asparagine + 16 L-serine + 3 L-cysteine + 6 L-histidine + 17 L-isoleucine + 15 L-proline + 12 L-threonine + 2 L-tryptophan + 13 L-tyrosine + 29 L-leucine + 16 L-lysine + 17 L-phenylalanine + 19 L-valine  (cytoplasm)

9819. YPR183W_COPII_TransM_ERGL1B_sec_Sec12p_Sar1p_Sec23p_Sec24p_Bet1p_Bos1p_complex Pre budding complex forming for soluble proteins (YPR183W_COPII_TransM_ERGL1B_sec_Sec12p_Sar1p_Sec23p_Sec24p_Bet1p_Bos1p_complex)
   H2O + GTP + YPR183W -> H+ + phosphate + GDP + YPR183W_COP_coated  (endoplasmic reticulum)

9820. YPR183W Mature (YPR183W_Mature)
   YPR183W -> YPR183W_mature  (Golgi)

9821. YPR191W folding into m (YPR191W_folding_m)
   YPR191W_peptide -> YPR191W_folding  (mitochondrion)

9822. YPR191W Misfolding (YPR191W_misfold_m)
   YPR191W_folding -> YPR191W_misfolding  (mitochondrion)

9823. YPR191W Misfolding (YPR191W_degradation_misfolding_m)
   YPR191W_misfolding -> YPR191W_subunit  (mitochondrion)

9824. YPR192W ERAD misfold sec Kar2p complex (YPR192W_misfold_ERAD_sec_Kar2p_complex)
   8 H2O + 8 ATP + YPR192W -> 8 H+ + 8 phosphate + 8 ADP + YPR192W_misf  (endoplasmic reticulum)

9825. YPR192W_ERAD2B
   YPR192W_misf -> YPR192W_misf_G1  (endoplasmic reticulum)

9826. YPR192W_ER no real function3 (YPR192W_ERAD3B)
   YPR192W_misf_G1 -> YPR192W_misf_G2  (endoplasmic reticulum)

9827. YPR192W_ER no real function4 (YPR192W_ERAD4B)
   YPR192W_misf_G2 -> YPR192W_misf_G3  (endoplasmic reticulum)

9828. YPR192W_GPImisfoldII (YPR192W_ERAD5B)
   YPR192W_misf_G3 -> YPR192W_misf_G4  (endoplasmic reticulum)

9829. YPR192W sec Cue1p Ubc6p Ubc7p Hrd1p Hrd3p Der1p complex (YPR192W_ERADM_sec_Cue1p_Ubc6p_Ubc7p_Hrd1p_Hrd3p_Der1p_complex)
   YPR192W_misf_G4 -> YPR192W_misf_G5  (endoplasmic reticulum)

9830. YPR192W_ERADM2_sec_Cue1p_Ubc6p_Ubc7p_Doa10p_complex
   YPR192W_misf_G4 -> YPR192W_misf_G5  (endoplasmic reticulum)

9831. YPR192W_cycle_accumulation
   YPR192W_misf -> YPR192W_misf2  (endoplasmic reticulum)

9832. YPR192W cycle accumulation sec acc kar2p complex (YPR192W_cycle_accumulation_sec_acc_Kar2p_complex)
   80 H2O + 80 ATP + YPR192W_misf2 -> 80 H+ + 80 phosphate + 80 ADP + YPR192W_misfolding_acc  (endoplasmic reticulum)

9833. YPR192W ERAD sec Dsk2p Rad23p Uba1p complex (YPR192W_ERAD7C_sec_Dsk2p_Rad23p_Uba1p_complex)
   YPR192W_misf_G6 -> YPR192W_misfolding  (cytoplasm)

9834. YPR192W_degradation_misfolding_c
   YPR192W_misfolding -> YPR192W_subunit  (cytoplasm)

9835. r_YPR192W_subunit_degradation
   396 H2O + 396 ATP + YPR192W_subunit -> 396 H+ + 396 phosphate + 11 L-glutamate + 12 L-methionine + 40 L-alanine + 7 L-glutamine + 396 ADP + 11 L-aspartate + 25 L-glycine + 11 L-arginine + 8 L-asparagine + 24 L-serine + 8 L-cysteine + 9 L-histidine + 17 L-isoleucine + 12 L-proline + 22 L-threonine + 7 L-tryptophan + 8 L-tyrosine + 27 L-leucine + 9 L-lysine + 15 L-phenylalanine + 23 L-valine  (cytoplasm)

9836. YPR192W_COPII_TransM_ERGL1B_sec_Sec12p_Sar1p_Sec23p_Sec24p_Bet1p_Bos1p_complex Pre budding complex forming for soluble proteins (YPR192W_COPII_TransM_ERGL1B_sec_Sec12p_Sar1p_Sec23p_Sec24p_Bet1p_Bos1p_complex)
   H2O + GTP + YPR192W -> H+ + phosphate + GDP + YPR192W_COP_coated  (endoplasmic reticulum)

9837. YPR192W Mature (YPR192W_Mature)
   YPR192W -> YPR192W_mature  (Golgi)

9838. r_Q0045_subunit_degradation
   694 H2O + 694 ATP + Q0045_subunit -> 694 H+ + 694 phosphate + 9 L-glutamate + 22 L-methionine + 44 L-alanine + 9 L-glutamine + 694 ADP + 13 L-aspartate + 43 L-glycine + 9 L-arginine + 27 L-asparagine + 43 L-serine + L-cysteine + 16 L-histidine + 49 L-isoleucine + 25 L-proline + 31 L-threonine + 10 L-tryptophan + 24 L-tyrosine + 68 L-leucine + 10 L-lysine + 44 L-phenylalanine + 38 L-valine  (cytoplasm)

9839. r_Q0080_subunit_degradation
   62 H2O + 62 ATP + Q0080_subunit -> 62 H+ + 62 phosphate + 5 L-methionine + 3 L-glutamine + 62 ADP + L-glycine + 2 L-arginine + L-asparagine + 3 L-serine + 4 L-isoleucine + 3 L-proline + 2 L-threonine + 3 L-tyrosine + 12 L-leucine + L-lysine + 7 L-phenylalanine + 2 L-valine  (cytoplasm)

9840. r_Q0085_subunit_degradation
   336 H2O + 336 ATP + Q0085_subunit -> 336 H+ + 336 phosphate + 4 L-glutamate + 12 L-methionine + 15 L-alanine + 5 L-glutamine + 336 ADP + 4 L-aspartate + 17 L-glycine + 4 L-arginine + 14 L-asparagine + 18 L-serine + L-cysteine + 4 L-histidine + 34 L-isoleucine + 8 L-proline + 18 L-threonine + 5 L-tryptophan + 11 L-tyrosine + 46 L-leucine + 5 L-lysine + 22 L-phenylalanine + 13 L-valine  (cytoplasm)

9841. r_Q0105_subunit_degradation
   500 H2O + 500 ATP + Q0105_subunit -> 500 H+ + 500 phosphate + 5 L-glutamate + 18 L-methionine + 22 L-alanine + 6 L-glutamine + 500 ADP + 8 L-aspartate + 25 L-glycine + 11 L-arginine + 20 L-asparagine + 28 L-serine + 4 L-cysteine + 13 L-histidine + 40 L-isoleucine + 19 L-proline + 16 L-threonine + 7 L-tryptophan + 21 L-tyrosine + 43 L-leucine + 7 L-lysine + 36 L-phenylalanine + 37 L-valine  (cytoplasm)

9842. r_Q0130_subunit_degradation
   98 H2O + 98 ATP + Q0130_subunit -> 98 H+ + 98 phosphate + L-glutamate + 4 L-methionine + 10 L-alanine + L-glutamine + 98 ADP + L-aspartate + 10 L-glycine + L-arginine + 2 L-asparagine + 5 L-serine + L-cysteine + 9 L-isoleucine + 2 L-proline + 3 L-threonine + L-tyrosine + 12 L-leucine + 2 L-lysine + 6 L-phenylalanine + 6 L-valine  (cytoplasm)

9843. r_Q0250_subunit_degradation
   326 H2O + 326 ATP + Q0250_subunit -> 326 H+ + 326 phosphate + 16 L-glutamate + 9 L-methionine + 15 L-alanine + 9 L-glutamine + 326 ADP + 14 L-aspartate + 12 L-glycine + 5 L-arginine + 8 L-asparagine + 13 L-serine + 4 L-cysteine + 5 L-histidine + 26 L-isoleucine + 13 L-proline + 16 L-threonine + 5 L-tryptophan + 14 L-tyrosine + 29 L-leucine + 8 L-lysine + 12 L-phenylalanine + 19 L-valine  (cytoplasm)

9844. r_Q0275_subunit_degradation
   349 H2O + 349 ATP + Q0275_subunit -> 349 H+ + 349 phosphate + 7 L-glutamate + 14 L-methionine + 22 L-alanine + 4 L-glutamine + 349 ADP + 5 L-aspartate + 19 L-glycine + 7 L-arginine + 9 L-asparagine + 16 L-serine + 2 L-cysteine + 15 L-histidine + 18 L-isoleucine + 9 L-proline + 20 L-threonine + 9 L-tryptophan + 15 L-tyrosine + 36 L-leucine + 2 L-lysine + 16 L-phenylalanine + 25 L-valine  (cytoplasm)

9845. r_YAL039C_subunit_degradation
   349 H2O + 349 ATP + YAL039C_subunit -> 349 H+ + 349 phosphate + 18 L-glutamate + 15 L-methionine + 13 L-alanine + 12 L-glutamine + 349 ADP + 19 L-aspartate + 20 L-glycine + 13 L-arginine + 10 L-asparagine + 29 L-serine + 4 L-cysteine + 8 L-histidine + 7 L-isoleucine + 25 L-proline + 7 L-threonine + 7 L-tryptophan + 4 L-tyrosine + 17 L-leucine + 14 L-lysine + 11 L-phenylalanine + 17 L-valine  (cytoplasm)

9846. r_YAL044C_subunit_degradation
   221 H2O + 221 ATP + YAL044C_subunit -> 221 H+ + 221 phosphate + 17 L-glutamate + 6 L-methionine + 10 L-alanine + 8 L-glutamine + 221 ADP + 8 L-aspartate + 14 L-glycine + 5 L-arginine + 9 L-asparagine + 12 L-serine + 3 L-histidine + 6 L-isoleucine + 7 L-proline + 14 L-threonine + 3 L-tryptophan + 6 L-tyrosine + 16 L-leucine + 9 L-lysine + 3 L-phenylalanine + 15 L-valine  (cytoplasm)

9847. r_YAL053W_SP_degradation
   28 H2O + 28 ATP + YAL053W_sp -> 28 H+ + 28 phosphate + L-methionine + 2 L-alanine + 28 ADP + L-glycine + L-arginine + L-asparagine + L-serine + 3 L-cysteine + L-isoleucine + 3 L-threonine + 4 L-leucine + 3 L-phenylalanine + L-valine  (cytoplasm)

9848. r_YAL062W_subunit_degradation
   594 H2O + 594 ATP + YAL062W_subunit -> 594 H+ + 594 phosphate + 34 L-glutamate + 11 L-methionine + 40 L-alanine + 18 L-glutamine + 594 ADP + 21 L-aspartate + 46 L-glycine + 16 L-arginine + 21 L-asparagine + 37 L-serine + 6 L-cysteine + 4 L-histidine + 30 L-isoleucine + 14 L-proline + 23 L-threonine + 6 L-tryptophan + 15 L-tyrosine + 27 L-leucine + 31 L-lysine + 21 L-phenylalanine + 37 L-valine  (cytoplasm)

9849. r_YAR015W_subunit_degradation
   397 H2O + 397 ATP + YAR015W_subunit -> 397 H+ + 397 phosphate + 26 L-glutamate + 4 L-methionine + 19 L-alanine + 9 L-glutamine + 397 ADP + 21 L-aspartate + 19 L-glycine + 12 L-arginine + 9 L-asparagine + 20 L-serine + L-cysteine + 6 L-histidine + 22 L-isoleucine + 13 L-proline + 19 L-threonine + 5 L-tryptophan + 12 L-tyrosine + 29 L-leucine + 29 L-lysine + 11 L-phenylalanine + 21 L-valine  (cytoplasm)

9850. r_YAR035W_subunit_degradation
   893 H2O + 893 ATP + YAR035W_subunit -> 893 H+ + 893 phosphate + 29 L-glutamate + 10 L-methionine + 53 L-alanine + 36 L-glutamine + 893 ADP + 48 L-aspartate + 33 L-glycine + 46 L-arginine + 31 L-asparagine + 56 L-serine + 11 L-cysteine + 19 L-histidine + 32 L-isoleucine + 30 L-proline + 52 L-threonine + 10 L-tryptophan + 27 L-tyrosine + 67 L-leucine + 26 L-lysine + 33 L-phenylalanine + 39 L-valine  (cytoplasm)

9851. r_YAR071W_SP_degradation
   22 H2O + 22 ATP + YAR071W_sp -> 22 H+ + 22 phosphate + L-methionine + 4 L-alanine + 22 ADP + L-asparagine + 3 L-serine + L-isoleucine + L-tyrosine + 3 L-leucine + L-lysine + 2 L-valine  (cytoplasm)

9852. r_YBL013W_subunit_degradation
   521 H2O + 521 ATP + YBL013W_subunit -> 521 H+ + 521 phosphate + 16 L-glutamate + 10 L-methionine + 35 L-alanine + 19 L-glutamine + 521 ADP + 20 L-aspartate + 25 L-glycine + 32 L-arginine + 19 L-asparagine + 23 L-serine + 9 L-cysteine + 8 L-histidine + 21 L-isoleucine + 25 L-proline + 23 L-threonine + 2 L-tryptophan + 7 L-tyrosine + 50 L-leucine + 22 L-lysine + 17 L-phenylalanine + 19 L-valine  (cytoplasm)

9853. r_YBL020W_SP_degradation
   27 H2O + 27 ATP + YBL020W_sp -> 27 H+ + 27 phosphate + 2 L-glutamate + L-methionine + L-alanine + 2 L-glutamine + 27 ADP + L-arginine + L-asparagine + 4 L-serine + L-isoleucine + L-proline + 3 L-threonine + 2 L-leucine + 2 L-lysine  (cytoplasm)

9854. r_YBL030C_subunit_degradation
   413 H2O + 413 ATP + YBL030C_subunit -> 413 H+ + 413 phosphate + 8 L-glutamate + 11 L-methionine + 34 L-alanine + 10 L-glutamine + 413 ADP + 14 L-aspartate + 35 L-glycine + 15 L-arginine + 9 L-asparagine + 23 L-serine + 4 L-cysteine + 13 L-isoleucine + 10 L-proline + 15 L-threonine + 3 L-tryptophan + 13 L-tyrosine + 34 L-leucine + 27 L-lysine + 20 L-phenylalanine + 21 L-valine  (cytoplasm)

9855. r_YBL033C_subunit_degradation
   448 H2O + 448 ATP + YBL033C_subunit -> 448 H+ + 448 phosphate + 22 L-glutamate + 7 L-methionine + 22 L-alanine + 14 L-glutamine + 448 ADP + 26 L-aspartate + 31 L-glycine + 25 L-arginine + 20 L-asparagine + 21 L-serine + 7 L-cysteine + 11 L-histidine + 20 L-isoleucine + 13 L-proline + 22 L-threonine + 3 L-tryptophan + 10 L-tyrosine + 35 L-leucine + 16 L-lysine + 6 L-phenylalanine + 15 L-valine  (cytoplasm)

9856. r_YBL039C_subunit_degradation
   752 H2O + 752 ATP + YBL039C_subunit -> 752 H+ + 752 phosphate + 48 L-glutamate + 18 L-methionine + 30 L-alanine + 15 L-glutamine + 752 ADP + 35 L-aspartate + 48 L-glycine + 21 L-arginine + 20 L-asparagine + 30 L-serine + 8 L-cysteine + 20 L-histidine + 40 L-isoleucine + 23 L-proline + 35 L-threonine + 6 L-tryptophan + 18 L-tyrosine + 55 L-leucine + 45 L-lysine + 19 L-phenylalanine + 46 L-valine  (cytoplasm)

9857. r_YBL045C_subunit_degradation
   594 H2O + 594 ATP + YBL045C_subunit -> 594 H+ + 594 phosphate + 25 L-glutamate + 7 L-methionine + 38 L-alanine + 19 L-glutamine + 594 ADP + 22 L-aspartate + 26 L-glycine + 15 L-arginine + 36 L-asparagine + 47 L-serine + L-cysteine + 9 L-histidine + 21 L-isoleucine + 13 L-proline + 27 L-threonine + 7 L-tryptophan + 8 L-tyrosine + 53 L-leucine + 31 L-lysine + 20 L-phenylalanine + 33 L-valine  (cytoplasm)

9858. r_YBL064C_subunit_degradation
   339 H2O + 339 ATP + YBL064C_subunit -> 339 H+ + 339 phosphate + 11 L-glutamate + 3 L-methionine + 17 L-alanine + 11 L-glutamine + 339 ADP + 20 L-aspartate + 11 L-glycine + 11 L-arginine + 12 L-asparagine + 17 L-serine + 3 L-cysteine + 3 L-histidine + 20 L-isoleucine + 15 L-proline + 18 L-threonine + 4 L-tryptophan + 5 L-tyrosine + 17 L-leucine + 25 L-lysine + 18 L-phenylalanine + 21 L-valine  (cytoplasm)

9859. r_YBL080C_subunit_degradation
   703 H2O + 703 ATP + YBL080C_subunit -> 703 H+ + 703 phosphate + 33 L-glutamate + 13 L-methionine + 29 L-alanine + 29 L-glutamine + 703 ADP + 32 L-aspartate + 24 L-glycine + 25 L-arginine + 30 L-asparagine + 41 L-serine + 3 L-cysteine + 16 L-histidine + 41 L-isoleucine + 25 L-proline + 28 L-threonine + 3 L-tryptophan + 21 L-tyrosine + 65 L-leucine + 40 L-lysine + 22 L-phenylalanine + 22 L-valine  (cytoplasm)

9860. r_YBL098W_subunit_degradation
   598 H2O + 598 ATP + YBL098W_subunit -> 598 H+ + 598 phosphate + 26 L-glutamate + 17 L-methionine + 28 L-alanine + 12 L-glutamine + 598 ADP + 32 L-aspartate + 28 L-glycine + 26 L-arginine + 17 L-asparagine + 35 L-serine + 7 L-cysteine + 13 L-histidine + 37 L-isoleucine + 15 L-proline + 23 L-threonine + 3 L-tryptophan + 17 L-tyrosine + 48 L-leucine + 37 L-lysine + 24 L-phenylalanine + 16 L-valine  (cytoplasm)

9861. r_YBL099W_subunit_degradation
   708 H2O + 708 ATP + YBL099W_subunit -> 708 H+ + 708 phosphate + 37 L-glutamate + 4 L-methionine + 61 L-alanine + 26 L-glutamine + 708 ADP + 21 L-aspartate + 47 L-glycine + 35 L-arginine + 18 L-asparagine + 43 L-serine + L-cysteine + 6 L-histidine + 30 L-isoleucine + 21 L-proline + 27 L-threonine + 2 L-tryptophan + 14 L-tyrosine + 65 L-leucine + 29 L-lysine + 15 L-phenylalanine + 44 L-valine  (cytoplasm)

9862. r_YBR003W_subunit_degradation
   614 H2O + 614 ATP + YBR003W_subunit -> 614 H+ + 614 phosphate + 28 L-glutamate + 9 L-methionine + 35 L-alanine + 13 L-glutamine + 614 ADP + 27 L-aspartate + 24 L-glycine + 28 L-arginine + 21 L-asparagine + 43 L-serine + 5 L-cysteine + 15 L-histidine + 34 L-isoleucine + 27 L-proline + 22 L-threonine + 2 L-tryptophan + 8 L-tyrosine + 57 L-leucine + 34 L-lysine + 17 L-phenylalanine + 25 L-valine  (cytoplasm)

9863. r_YBR004C_SP_degradation
   27 H2O + 27 ATP + YBR004C_sp -> 27 H+ + 27 phosphate + L-methionine + L-glutamine + 27 ADP + L-glycine + L-arginine + L-serine + 2 L-isoleucine + L-threonine + 2 L-tyrosine + 5 L-leucine + 3 L-phenylalanine + 3 L-valine  (cytoplasm)

9864. r_YBR026C_subunit_degradation
   494 H2O + 494 ATP + YBR026C_subunit -> 494 H+ + 494 phosphate + 19 L-glutamate + 7 L-methionine + 19 L-alanine + 14 L-glutamine + 494 ADP + 21 L-aspartate + 24 L-glycine + 10 L-arginine + 24 L-asparagine + 41 L-serine + 2 L-cysteine + 5 L-histidine + 25 L-isoleucine + 14 L-proline + 28 L-threonine + 6 L-tryptophan + 13 L-tyrosine + 32 L-leucine + 37 L-lysine + 11 L-phenylalanine + 29 L-valine  (cytoplasm)

9865. r_YBR034C_subunit_degradation
   452 H2O + 452 ATP + YBR034C_subunit -> 452 H+ + 452 phosphate + 24 L-glutamate + 11 L-methionine + 14 L-alanine + 7 L-glutamine + 452 ADP + 29 L-aspartate + 21 L-glycine + 10 L-arginine + 18 L-asparagine + 25 L-serine + 3 L-cysteine + 12 L-histidine + 25 L-isoleucine + 13 L-proline + 19 L-threonine + 4 L-tryptophan + 16 L-tyrosine + 30 L-leucine + 28 L-lysine + 18 L-phenylalanine + 22 L-valine  (cytoplasm)

9866. r_YBR035C_subunit_degradation
   296 H2O + 296 ATP + YBR035C_subunit -> 296 H+ + 296 phosphate + 22 L-glutamate + 2 L-methionine + 13 L-alanine + 9 L-glutamine + 296 ADP + 15 L-aspartate + 9 L-glycine + 21 L-arginine + 9 L-asparagine + 12 L-serine + L-cysteine + 4 L-histidine + 14 L-isoleucine + 14 L-proline + 17 L-threonine + 7 L-tryptophan + 6 L-tyrosine + 15 L-leucine + 16 L-lysine + 13 L-phenylalanine + 10 L-valine  (cytoplasm)

9867. r_YBR036C_SP_degradation
   22 H2O + 22 ATP + YBR036C_sp -> 22 H+ + 22 phosphate + L-methionine + L-glutamine + 22 ADP + L-glycine + 3 L-serine + 2 L-isoleucine + 2 L-threonine + L-tryptophan + L-tyrosine + 2 L-leucine + L-phenylalanine + 2 L-valine  (cytoplasm)

9868. r_YBR039W_subunit_degradation
   404 H2O + 404 ATP + YBR039W_subunit -> 404 H+ + 404 phosphate + 18 L-glutamate + 12 L-methionine + 32 L-alanine + 11 L-glutamine + 404 ADP + 15 L-aspartate + 13 L-glycine + 14 L-arginine + 21 L-asparagine + 25 L-serine + 2 L-cysteine + 4 L-histidine + 28 L-isoleucine + 11 L-proline + 22 L-threonine + 9 L-tyrosine + 24 L-leucine + 28 L-lysine + 8 L-phenylalanine + 15 L-valine  (cytoplasm)

9869. r_YBR041W_SP_degradation
   27 H2O + 27 ATP + YBR041W_sp -> 27 H+ + 27 phosphate + L-methionine + L-alanine + L-glutamine + 27 ADP + 2 L-arginine + 2 L-serine + 2 L-isoleucine + L-proline + 5 L-leucine + 3 L-phenylalanine + 3 L-valine  (cytoplasm)

9870. r_YBR042C_subunit_degradation
   516 H2O + 516 ATP + YBR042C_subunit -> 516 H+ + 516 phosphate + 21 L-glutamate + 5 L-methionine + 18 L-alanine + 10 L-glutamine + 516 ADP + 15 L-aspartate + 21 L-glycine + 15 L-arginine + 18 L-asparagine + 34 L-serine + 4 L-cysteine + 9 L-histidine + 40 L-isoleucine + 16 L-proline + 20 L-threonine + 9 L-tryptophan + 18 L-tyrosine + 49 L-leucine + 35 L-lysine + 20 L-phenylalanine + 21 L-valine  (cytoplasm)

9871. r_YBR046C_subunit_degradation
   434 H2O + 434 ATP + YBR046C_subunit -> 434 H+ + 434 phosphate + 23 L-glutamate + 4 L-methionine + 25 L-alanine + 10 L-glutamine + 434 ADP + 15 L-aspartate + 27 L-glycine + 9 L-arginine + 12 L-asparagine + 23 L-serine + 2 L-cysteine + 2 L-histidine + 25 L-isoleucine + 14 L-proline + 17 L-threonine + L-tryptophan + 22 L-tyrosine + 32 L-leucine + 34 L-lysine + 13 L-phenylalanine + 25 L-valine  (cytoplasm)

9872. r_YBR070C_SP_degradation
   27 H2O + 27 ATP + YBR070C_sp -> 27 H+ + 27 phosphate + L-methionine + 3 L-alanine + 27 ADP + L-arginine + 2 L-serine + 2 L-isoleucine + 2 L-threonine + 2 L-tyrosine + 4 L-leucine + L-lysine + 3 L-valine  (cytoplasm)

9873. r_YBR084W_subunit_degradation
   1267 H2O + 1267 ATP + YBR084W_subunit -> 1267 H+ + 1267 phosphate + 57 L-glutamate + 21 L-methionine + 86 L-alanine + 28 L-glutamine + 1267 ADP + 53 L-aspartate + 73 L-glycine + 42 L-arginine + 41 L-asparagine + 64 L-serine + 8 L-cysteine + 26 L-histidine + 77 L-isoleucine + 52 L-proline + 52 L-threonine + 3 L-tryptophan + 25 L-tyrosine + 83 L-leucine + 78 L-lysine + 29 L-phenylalanine + 78 L-valine  (cytoplasm)

9874. r_YBR085W_subunit_degradation
   399 H2O + 399 ATP + YBR085W_subunit -> 399 H+ + 399 phosphate + 7 L-glutamate + 12 L-methionine + 30 L-alanine + 11 L-glutamine + 399 ADP + 14 L-aspartate + 35 L-glycine + 13 L-arginine + 10 L-asparagine + 24 L-serine + 4 L-cysteine + 17 L-isoleucine + 5 L-proline + 15 L-threonine + 3 L-tryptophan + 11 L-tyrosine + 29 L-leucine + 28 L-lysine + 21 L-phenylalanine + 19 L-valine  (cytoplasm)

9875. r_YBR092C_SP_degradation
   22 H2O + 22 ATP + YBR092C_sp -> 22 H+ + 22 phosphate + L-methionine + 4 L-alanine + 22 ADP + L-asparagine + 2 L-serine + L-tyrosine + 2 L-leucine + L-lysine + L-phenylalanine + 4 L-valine  (cytoplasm)

9876. r_YBR093C_SP_degradation
   22 H2O + 22 ATP + YBR093C_sp -> 22 H+ + 22 phosphate + L-methionine + 4 L-alanine + 22 ADP + L-asparagine + 3 L-serine + L-isoleucine + L-tyrosine + 2 L-leucine + L-lysine + L-phenylalanine + 2 L-valine  (cytoplasm)

9877. r_YBR110W_SP_degradation
   27 H2O + 27 ATP + YBR110W_sp -> 27 H+ + 27 phosphate + L-glutamate + L-methionine + L-alanine + 27 ADP + L-arginine + L-serine + 4 L-isoleucine + 2 L-proline + L-tryptophan + L-tyrosine + 7 L-leucine + L-phenylalanine  (cytoplasm)

9878. r_YBR111C_subunit_degradation
   300 H2O + 300 ATP + YBR111C_subunit -> 300 H+ + 300 phosphate + 19 L-glutamate + 7 L-methionine + 10 L-alanine + 10 L-glutamine + 300 ADP + 16 L-aspartate + 16 L-glycine + 12 L-arginine + 9 L-asparagine + 12 L-serine + 4 L-cysteine + 3 L-histidine + 18 L-isoleucine + 11 L-proline + 13 L-threonine + 2 L-tryptophan + 5 L-tyrosine + 19 L-leucine + 21 L-lysine + 8 L-phenylalanine + 17 L-valine  (cytoplasm)

9879. r_YBR117C_subunit_degradation
   885 H2O + 885 ATP + YBR117C_subunit -> 885 H+ + 885 phosphate + 41 L-glutamate + 13 L-methionine + 53 L-alanine + 27 L-glutamine + 885 ADP + 41 L-aspartate + 61 L-glycine + 28 L-arginine + 26 L-asparagine + 59 L-serine + 3 L-cysteine + 18 L-histidine + 35 L-isoleucine + 34 L-proline + 34 L-threonine + 9 L-tryptophan + 29 L-tyrosine + 57 L-leucine + 40 L-lysine + 30 L-phenylalanine + 44 L-valine  (cytoplasm)

9880. r_YBR145W_subunit_degradation
   456 H2O + 456 ATP + YBR145W_subunit -> 456 H+ + 456 phosphate + 22 L-glutamate + 6 L-methionine + 31 L-alanine + 10 L-glutamine + 456 ADP + 15 L-aspartate + 40 L-glycine + 9 L-arginine + 14 L-asparagine + 19 L-serine + 10 L-cysteine + 10 L-histidine + 26 L-isoleucine + 16 L-proline + 15 L-threonine + 5 L-tryptophan + 12 L-tyrosine + 21 L-leucine + 22 L-lysine + 13 L-phenylalanine + 36 L-valine  (cytoplasm)

9881. r_YBR147W_subunit_degradation
   384 H2O + 384 ATP + YBR147W_subunit -> 384 H+ + 384 phosphate + 16 L-glutamate + 9 L-methionine + 16 L-alanine + 11 L-glutamine + 384 ADP + 10 L-aspartate + 16 L-glycine + 7 L-arginine + 16 L-asparagine + 23 L-serine + 6 L-cysteine + L-histidine + 33 L-isoleucine + 14 L-proline + 7 L-threonine + 5 L-tryptophan + 12 L-tyrosine + 42 L-leucine + 16 L-lysine + 19 L-phenylalanine + 18 L-valine  (cytoplasm)

9882. r_YBR159W_SP_degradation
   27 H2O + 27 ATP + YBR159W_sp -> 27 H+ + 27 phosphate + 2 L-glutamate + 2 L-methionine + L-alanine + 3 L-glutamine + 27 ADP + 2 L-glycine + 2 L-arginine + L-asparagine + L-cysteine + L-isoleucine + L-threonine + 3 L-leucine + 2 L-phenylalanine  (cytoplasm)

9883. r_YBR161W_SP_degradation
   27 H2O + 27 ATP + YBR161W_sp -> 27 H+ + 27 phosphate + L-glutamate + L-methionine + 2 L-alanine + 27 ADP + L-asparagine + L-serine + L-histidine + 7 L-isoleucine + 4 L-leucine + 3 L-lysine  (cytoplasm)

9884. r_YBR176W_subunit_degradation
   405 H2O + 405 ATP + YBR176W_subunit -> 405 H+ + 405 phosphate + 15 L-glutamate + 15 L-methionine + 16 L-alanine + 13 L-glutamine + 405 ADP + 15 L-aspartate + 23 L-glycine + 7 L-arginine + 12 L-asparagine + 29 L-serine + 7 L-cysteine + 5 L-histidine + 21 L-isoleucine + 8 L-proline + 24 L-threonine + 3 L-tryptophan + 10 L-tyrosine + 26 L-leucine + 26 L-lysine + 13 L-phenylalanine + 25 L-valine  (cytoplasm)

9885. r_YBR180W_subunit_degradation
   743 H2O + 743 ATP + YBR180W_subunit -> 743 H+ + 743 phosphate + 20 L-glutamate + 17 L-methionine + 43 L-alanine + 15 L-glutamine + 743 ADP + 20 L-aspartate + 44 L-glycine + 21 L-arginine + 23 L-asparagine + 50 L-serine + 8 L-cysteine + 12 L-histidine + 49 L-isoleucine + 30 L-proline + 30 L-threonine + 10 L-tryptophan + 20 L-tyrosine + 59 L-leucine + 28 L-lysine + 41 L-phenylalanine + 33 L-valine  (cytoplasm)

9886. r_YBR192W_subunit_degradation
   490 H2O + 490 ATP + YBR192W_subunit -> 490 H+ + 490 phosphate + 25 L-glutamate + 10 L-methionine + 26 L-alanine + 15 L-glutamine + 490 ADP + 7 L-aspartate + 32 L-glycine + 16 L-arginine + 15 L-asparagine + 29 L-serine + 3 L-cysteine + 6 L-histidine + 27 L-isoleucine + 15 L-proline + 27 L-threonine + 8 L-tryptophan + 15 L-tyrosine + 29 L-leucine + 34 L-lysine + 15 L-phenylalanine + 24 L-valine  (cytoplasm)

9887. r_YBR199W_SP_degradation
   27 H2O + 27 ATP + YBR199W_sp -> 27 H+ + 27 phosphate + L-methionine + 27 ADP + 2 L-arginine + 3 L-serine + 5 L-isoleucine + L-proline + 4 L-leucine + 2 L-lysine + L-phenylalanine + 2 L-valine  (cytoplasm)

9888. r_YBR204C_subunit_degradation
   487 H2O + 487 ATP + YBR204C_subunit -> 487 H+ + 487 phosphate + 25 L-glutamate + 7 L-methionine + 18 L-alanine + 18 L-glutamine + 487 ADP + 24 L-aspartate + 18 L-glycine + 14 L-arginine + 22 L-asparagine + 19 L-serine + 9 L-cysteine + 10 L-histidine + 23 L-isoleucine + 15 L-proline + 14 L-threonine + 8 L-tryptophan + 10 L-tyrosine + 40 L-leucine + 30 L-lysine + 23 L-phenylalanine + 29 L-valine  (cytoplasm)

9889. r_YBR221C_subunit_degradation
   475 H2O + 475 ATP + YBR221C_subunit -> 475 H+ + 475 phosphate + 30 L-glutamate + 9 L-methionine + 40 L-alanine + 10 L-glutamine + 475 ADP + 17 L-aspartate + 23 L-glycine + 19 L-arginine + 11 L-asparagine + 27 L-serine + L-cysteine + 4 L-histidine + 20 L-isoleucine + 20 L-proline + 23 L-threonine + L-tryptophan + 12 L-tyrosine + 28 L-leucine + 19 L-lysine + 20 L-phenylalanine + 33 L-valine  (cytoplasm)

9890. r_YBR229C_SP_degradation
   28 H2O + 28 ATP + YBR229C_sp -> 28 H+ + 28 phosphate + L-methionine + 2 L-alanine + L-glutamine + 28 ADP + L-serine + L-cysteine + L-histidine + 2 L-threonine + L-tryptophan + 4 L-leucine + L-lysine + 4 L-phenylalanine + 3 L-valine  (cytoplasm)

9891. r_YBR241C_SP_degradation
   27 H2O + 27 ATP + YBR241C_sp -> 27 H+ + 27 phosphate + 3 L-glutamate + 2 L-methionine + L-alanine + 27 ADP + 2 L-glycine + 2 L-arginine + L-asparagine + L-serine + L-isoleucine + 2 L-proline + 3 L-threonine + 2 L-leucine + L-lysine  (cytoplasm)

9892. r_YBR243C_SP_degradation
   27 H2O + 27 ATP + YBR243C_sp -> 27 H+ + 27 phosphate + L-methionine + L-alanine + L-glutamine + 27 ADP + L-glycine + L-arginine + L-asparagine + 2 L-serine + L-cysteine + 2 L-isoleucine + L-threonine + 2 L-tyrosine + 5 L-leucine + L-lysine + L-phenylalanine  (cytoplasm)

9893. r_YBR244W_subunit_degradation
   210 H2O + 210 ATP + YBR244W_subunit -> 210 H+ + 210 phosphate + 10 L-glutamate + 3 L-methionine + 3 L-alanine + 11 L-glutamine + 210 ADP + 9 L-aspartate + 13 L-glycine + L-arginine + 8 L-asparagine + 14 L-serine + 4 L-cysteine + 7 L-isoleucine + 5 L-proline + 6 L-threonine + L-tryptophan + 7 L-tyrosine + 15 L-leucine + 22 L-lysine + 13 L-phenylalanine + 11 L-valine  (cytoplasm)

9894. r_YBR249C_subunit_degradation
   481 H2O + 481 ATP + YBR249C_subunit -> 481 H+ + 481 phosphate + 22 L-glutamate + 9 L-methionine + 37 L-alanine + 14 L-glutamine + 481 ADP + 20 L-aspartate + 35 L-glycine + 17 L-arginine + 24 L-asparagine + 21 L-serine + 5 L-cysteine + 8 L-histidine + 25 L-isoleucine + 15 L-proline + 22 L-threonine + 2 L-tryptophan + 7 L-tyrosine + 31 L-leucine + 23 L-lysine + 9 L-phenylalanine + 25 L-valine  (cytoplasm)

9895. r_YBR252W_subunit_degradation
   191 H2O + 191 ATP + YBR252W_subunit -> 191 H+ + 191 phosphate + 4 L-glutamate + 4 L-methionine + 16 L-alanine + 7 L-glutamine + 191 ADP + 11 L-aspartate + 17 L-glycine + 7 L-arginine + 3 L-asparagine + 12 L-serine + L-histidine + 11 L-isoleucine + 4 L-proline + 12 L-threonine + 4 L-tyrosine + 7 L-leucine + 8 L-lysine + 4 L-phenylalanine + 16 L-valine  (cytoplasm)

9896. r_YBR263W_subunit_degradation
   637 H2O + 637 ATP + YBR263W_subunit -> 637 H+ + 637 phosphate + 28 L-glutamate + 15 L-methionine + 39 L-alanine + 19 L-glutamine + 637 ADP + 21 L-aspartate + 43 L-glycine + 20 L-arginine + 18 L-asparagine + 43 L-serine + 4 L-cysteine + 14 L-histidine + 29 L-isoleucine + 25 L-proline + 25 L-threonine + 3 L-tryptophan + 19 L-tyrosine + 44 L-leucine + 35 L-lysine + 18 L-phenylalanine + 29 L-valine  (cytoplasm)

9897. r_YBR291C_subunit_degradation
   388 H2O + 388 ATP + YBR291C_subunit -> 388 H+ + 388 phosphate + 9 L-glutamate + 8 L-methionine + 27 L-alanine + 7 L-glutamine + 388 ADP + 14 L-aspartate + 28 L-glycine + 14 L-arginine + 8 L-asparagine + 26 L-serine + 4 L-cysteine + 2 L-histidine + 18 L-isoleucine + 11 L-proline + 25 L-threonine + L-tryptophan + 11 L-tyrosine + 30 L-leucine + 23 L-lysine + 14 L-phenylalanine + 20 L-valine  (cytoplasm)

9898. r_YBR293W_SP_degradation
   27 H2O + 27 ATP + YBR293W_sp -> 27 H+ + 27 phosphate + L-methionine + L-alanine + L-glutamine + 27 ADP + L-asparagine + 4 L-serine + 3 L-isoleucine + L-proline + 4 L-threonine + L-tryptophan + L-tyrosine + 2 L-leucine + L-phenylalanine  (cytoplasm)

9899. r_YBR296C_SP_degradation
   27 H2O + 27 ATP + YBR296C_sp -> 27 H+ + 27 phosphate + 2 L-methionine + 5 L-alanine + L-glutamine + 27 ADP + 2 L-aspartate + L-histidine + 2 L-isoleucine + L-tyrosine + 3 L-leucine + 4 L-phenylalanine  (cytoplasm)

9900. r_YCL004W_subunit_degradation
   677 H2O + 677 ATP + YCL004W_subunit -> 677 H+ + 677 phosphate + 19 L-glutamate + 6 L-methionine + 29 L-alanine + 24 L-glutamine + 677 ADP + 22 L-aspartate + 24 L-glycine + 26 L-arginine + 32 L-asparagine + 49 L-serine + 5 L-cysteine + 8 L-histidine + 33 L-isoleucine + 26 L-proline + 34 L-threonine + 7 L-tryptophan + 25 L-tyrosine + 64 L-leucine + 42 L-lysine + 26 L-phenylalanine + 21 L-valine  (cytoplasm)

9901. r_YCL005W_A_SP_degradation
   27 H2O + 27 ATP + YCL005W_A_sp -> 27 H+ + 27 phosphate + 2 L-methionine + L-alanine + 27 ADP + L-glycine + 4 L-serine + L-isoleucine + L-threonine + L-tyrosine + L-leucine + 3 L-phenylalanine + 6 L-valine  (cytoplasm)

9902. r_YCL009C_subunit_degradation
   401 H2O + 401 ATP + YCL009C_subunit -> 401 H+ + 401 phosphate + 23 L-glutamate + 8 L-methionine + 25 L-alanine + 12 L-glutamine + 401 ADP + 13 L-aspartate + 13 L-glycine + 21 L-arginine + 13 L-asparagine + 31 L-serine + 6 L-cysteine + 10 L-histidine + 16 L-isoleucine + 17 L-proline + 20 L-threonine + L-tryptophan + 5 L-tyrosine + 34 L-leucine + 10 L-lysine + 6 L-phenylalanine + 26 L-valine  (cytoplasm)

9903. r_YCL017C_subunit_degradation
   646 H2O + 646 ATP + YCL017C_subunit -> 646 H+ + 646 phosphate + 29 L-glutamate + 14 L-methionine + 50 L-alanine + 11 L-glutamine + 646 ADP + 26 L-aspartate + 35 L-glycine + 29 L-arginine + 20 L-asparagine + 40 L-serine + 6 L-cysteine + 16 L-histidine + 29 L-isoleucine + 21 L-proline + 33 L-threonine + 3 L-tryptophan + 17 L-tyrosine + 42 L-leucine + 29 L-lysine + 15 L-phenylalanine + 33 L-valine  (cytoplasm)

9904. r_YCL043C_SP_degradation
   36 H2O + 36 ATP + YCL043C_sp -> 36 H+ + 36 phosphate + L-glutamate + L-methionine + 6 L-alanine + 2 L-glutamine + 36 ADP + L-glycine + 6 L-serine + L-tryptophan + 4 L-leucine + L-lysine + 2 L-phenylalanine + 3 L-valine  (cytoplasm)

9905. r_YCL047C_subunit_degradation
   335 H2O + 335 ATP + YCL047C_subunit -> 335 H+ + 335 phosphate + 14 L-glutamate + 7 L-methionine + 12 L-alanine + 13 L-glutamine + 335 ADP + 16 L-aspartate + 10 L-glycine + 10 L-arginine + 11 L-asparagine + 21 L-serine + 6 L-cysteine + 8 L-histidine + 14 L-isoleucine + 12 L-proline + 7 L-threonine + L-tryptophan + 9 L-tyrosine + 34 L-leucine + 22 L-lysine + 17 L-phenylalanine + 15 L-valine  (cytoplasm)

9906. r_YCL050C_subunit_degradation
   417 H2O + 417 ATP + YCL050C_subunit -> 417 H+ + 417 phosphate + 29 L-glutamate + 11 L-methionine + 14 L-alanine + 11 L-glutamine + 417 ADP + 19 L-aspartate + 14 L-glycine + 5 L-arginine + 18 L-asparagine + 21 L-serine + 6 L-cysteine + 8 L-histidine + 17 L-isoleucine + 23 L-proline + 23 L-threonine + 2 L-tryptophan + 11 L-tyrosine + 36 L-leucine + 26 L-lysine + 17 L-phenylalanine + 11 L-valine  (cytoplasm)

9907. r_YCL052C_SP_degradation
   27 H2O + 27 ATP + YCL052C_sp -> 27 H+ + 27 phosphate + L-glutamate + 2 L-methionine + L-alanine + 27 ADP + L-aspartate + L-glycine + 2 L-arginine + 2 L-asparagine + 2 L-histidine + L-isoleucine + L-proline + 2 L-threonine + L-tyrosine + L-leucine + 3 L-valine  (cytoplasm)

9908. r_YCL064C_subunit_degradation
   468 H2O + 468 ATP + YCL064C_subunit -> 468 H+ + 468 phosphate + 16 L-glutamate + 8 L-methionine + 27 L-alanine + 15 L-glutamine + 468 ADP + 17 L-aspartate + 28 L-glycine + 12 L-arginine + 20 L-asparagine + 27 L-serine + 8 L-cysteine + 6 L-histidine + 35 L-isoleucine + 14 L-proline + 20 L-threonine + 2 L-tryptophan + 10 L-tyrosine + 23 L-leucine + 29 L-lysine + 15 L-phenylalanine + 29 L-valine  (cytoplasm)

9909. r_YCL069W_SP_degradation
   27 H2O + 27 ATP + YCL069W_sp -> 27 H+ + 27 phosphate + 2 L-methionine + L-alanine + L-glutamine + 27 ADP + 4 L-glycine + L-arginine + L-asparagine + 2 L-serine + L-isoleucine + L-threonine + 3 L-leucine + 4 L-valine  (cytoplasm)

9910. r_YCR011C_SP_degradation
   32 H2O + 32 ATP + YCR011C_sp -> 32 H+ + 32 phosphate + L-methionine + L-alanine + 32 ADP + L-glycine + 2 L-arginine + 5 L-serine + L-cysteine + L-histidine + L-isoleucine + 3 L-tyrosine + 6 L-leucine + L-phenylalanine + 2 L-valine  (cytoplasm)